A KEGG organism pathway
Organism: Ornithinimicrobium faecis (Prokaryotes > Bacteria > Actinomycetota > Ornithinimicrobium)
Derived from the reference map by orthology, which does not show that the pathway is active here.

Reaction sequence 1
1) beta-D-Glucose 6-phosphate => D-Glucono-1,5-lactone 6-phosphate. beta-D-Glucose 6-phosphate + NADP+ <=> D-Glucono-1,5-lactone 6-phosphate + NADPH + H+ (R02736, EC 1.1.1.363, 1.1.1.49). Catalysed by glucose-6-phosphate 1-dehydrogenase: zwf (NF556_11480), NF556_20320, zwf (NF556_20865). Alternatively: beta-D-Glucose 6-phosphate + NAD+ <=> D-Glucono-1,5-lactone 6-phosphate + NADH + H+ (R10907, EC 1.1.1.363). Catalysed by glucose-6-phosphate 1-dehydrogenase: zwf, NF556_20320.
2) D-Glucono-1,5-lactone 6-phosphate => 6-Phospho-D-gluconate. D-Glucono-1,5-lactone 6-phosphate + H2O <=> 6-Phospho-D-gluconate (R02035, EC 3.1.1.31). Catalysed by 6-phosphogluconolactonase: NF556_20340.
3) 6-Phospho-D-gluconate => D-Ribulose 5-phosphate. 6-Phospho-D-gluconate + NADP+ <=> D-Ribulose 5-phosphate + CO2 + NADPH + H+ (R01528, EC 1.1.1.44). Catalysed by 6-phosphogluconate dehydrogenase: gnd (NF556_00015), gndA (NF556_02690). Alternatively: 6-Phospho-D-gluconate + NAD+ <=> D-Ribulose 5-phosphate + CO2 + NADH + H+ (R10221, EC 1.1.1.343). Catalysed by 6-phosphogluconate dehydrogenase: gnd, gndA.
4) D-Ribulose 5-phosphate <=> D-Xylulose 5-phosphate (R01529, EC 5.1.3.1). Catalysed by ribulose-phosphate 3-epimerase: rpe (NF556_11765).
5) From the product of step 3: D-Ribulose 5-phosphate <=> D-Ribose 5-phosphate. D-Ribose 5-phosphate <=> D-Ribulose 5-phosphate (R01056, EC 5.3.1.6). Catalysed by ribose 5-phosphate isomerase B: NF556_15340.
6) D-Ribose 5-phosphate + D-Xylulose 5-phosphate <=> Sedoheptulose 7-phosphate + D-Glyceraldehyde 3-phosphate. Sedoheptulose 7-phosphate + D-Glyceraldehyde 3-phosphate <=> D-Ribose 5-phosphate + D-Xylulose 5-phosphate (R01641, EC 2.2.1.1). Catalysed by transketolase: tkt (NF556_11465), NF556_16120, NF556_16125.
7) Sedoheptulose 7-phosphate + D-Glyceraldehyde 3-phosphate <=> D-Erythrose 4-phosphate + D-Fructose 6-phosphate (R08575, EC 2.2.1.2). Catalysed by transaldolase: tal (NF556_11470).
8) D-Erythrose 4-phosphate + D-Xylulose 5-phosphate <=> D-Fructose 6-phosphate + D-Glyceraldehyde 3-phosphate. D-Fructose 6-phosphate + D-Glyceraldehyde 3-phosphate <=> D-Erythrose 4-phosphate + D-Xylulose 5-phosphate (R01067, EC 2.2.1.1). Catalysed by transketolase: tkt, NF556_16120, NF556_16125.
9) D-Fructose 6-phosphate <=> alpha-D-Glucose 6-phosphate. alpha-D-Glucose 6-phosphate <=> D-Fructose 6-phosphate (R13199, EC 5.3.1.9). Catalysed by glucose-6-phosphate isomerase: NF556_11475.
10) alpha-D-Glucose 6-phosphate <=> beta-D-Glucose 6-phosphate (R02739, EC 5.3.1.9). Catalysed by glucose-6-phosphate isomerase: NF556_11475.

Reaction sequence 2
1) alpha-D-Glucose => alpha-D-Glucose 6-phosphate. ATP + alpha-D-Glucose <=> ADP + alpha-D-Glucose 6-phosphate (R01786, EC 2.7.1.2). Catalysed by glucokinase: NF556_06840, NF556_08500, NF556_08505. Alternatively: Polyphosphate + alpha-D-Glucose <=> Polyphosphate + alpha-D-Glucose 6-phosphate (R02189, EC 2.7.1.63). Catalysed by polyphosphate glucokinase: NF556_12200.
2) alpha-D-Glucose 6-phosphate <=> D-Fructose 6-phosphate. Reaction R13199 (NF556_11475), as in step 9 of reaction sequence 1.
3) D-Fructose 6-phosphate => D-Fructose 1,6-bisphosphate. ATP + D-Fructose 6-phosphate <=> ADP + D-Fructose 1,6-bisphosphate (R00756, EC 2.7.1.11). Catalysed by ATP-dependent phosphofructokinase / diphosphate-dependent phosphofructokinase: NF556_15015, NF556_20450.
4) D-Fructose 1,6-bisphosphate <=> Glycerone phosphate + D-Glyceraldehyde 3-phosphate (R01068, EC 4.1.2.13). Catalysed by fructose-bisphosphate aldolase, class II: fbaA (NF556_19190).
5) Glycerone phosphate <=> D-Glyceraldehyde 3-phosphate. D-Glyceraldehyde 3-phosphate <=> Glycerone phosphate (R01015, EC 5.3.1.1). Catalysed by triosephosphate isomerase (TIM): tpiA (NF556_11500).
6) D-Glyceraldehyde 3-phosphate <=> 3-Phospho-D-glyceroyl phosphate. D-Glyceraldehyde 3-phosphate + Orthophosphate + NAD+ <=> 3-Phospho-D-glyceroyl phosphate + NADH + H+ (R01061, EC 1.2.1.12). Catalysed by glyceraldehyde 3-phosphate dehydrogenase (phosphorylating): gap (NF556_11510).
7) 3-Phospho-D-glyceroyl phosphate <=> 3-Phospho-D-glycerate. ATP + 3-Phospho-D-glycerate <=> ADP + 3-Phospho-D-glyceroyl phosphate (R01512, EC 2.7.2.3). Catalysed by phosphoglycerate kinase: NF556_11505.
8) 3-Phospho-D-glycerate <=> 2-Phospho-D-glycerate. 2-Phospho-D-glycerate <=> 3-Phospho-D-glycerate (R01518, EC 5.4.2.12). Catalysed by 2,3-bisphosphoglycerate-independent phosphoglycerate mutase: gpmI (NF556_03455).
9) 2-Phospho-D-glycerate <=> Phosphoenolpyruvate. 2-Phospho-D-glycerate <=> Phosphoenolpyruvate + H2O (R00658, EC 4.2.1.11). Catalysed by enolase 1/2/3: eno (NF556_17805).
10) Phosphoenolpyruvate => Pyruvate. ATP + Pyruvate <=> ADP + Phosphoenolpyruvate (R00200, EC 2.7.1.40). Catalysed by pyruvate kinase: pyk (NF556_11705).

Reaction sequence 3
1) 2-Oxoglutarate + Enzyme N6-(lipoyl)lysine => [Dihydrolipoyllysine-residue succinyltransferase] S-succinyldihydrolipoyllysine. 2-Oxoglutarate + Thiamin diphosphate <=> 3-Carboxy-1-hydroxypropyl-ThPP + CO2 (R00621, EC 1.2.4.2). Catalysed by multifunctional 2-oxoglutarate metabolism enzyme: NF556_17425. Then: 3-Carboxy-1-hydroxypropyl-ThPP + Enzyme N6-(lipoyl)lysine <=> [Dihydrolipoyllysine-residue succinyltransferase] S-succinyldihydrolipoyllysine + Thiamin diphosphate (R03316, EC 1.2.4.2). Catalysed by multifunctional 2-oxoglutarate metabolism enzyme: NF556_17425. Alternatively: 2-Oxoglutarate + Enzyme N6-(lipoyl)lysine <=> [Dihydrolipoyllysine-residue succinyltransferase] S-succinyldihydrolipoyllysine + CO2 (R01700, EC 1.2.4.2). Catalysed by multifunctional 2-oxoglutarate metabolism enzyme: NF556_17425.
2) [Dihydrolipoyllysine-residue succinyltransferase] S-succinyldihydrolipoyllysine => Succinyl-CoA + Enzyme N6-(dihydrolipoyl)lysine. Succinyl-CoA + Enzyme N6-(dihydrolipoyl)lysine <=> CoA + [Dihydrolipoyllysine-residue succinyltransferase] S-succinyldihydrolipoyllysine (R02570, EC 2.3.1.61). Catalysed by multifunctional 2-oxoglutarate metabolism enzyme: NF556_17425.
3) Enzyme N6-(dihydrolipoyl)lysine => Enzyme N6-(lipoyl)lysine. Enzyme N6-(dihydrolipoyl)lysine + NAD+ <=> Enzyme N6-(lipoyl)lysine + NADH + H+ (R07618, EC 1.8.1.4). Catalysed by dihydrolipoyl dehydrogenase: lpdA (NF556_02620), lpdA (NF556_08255).
Alternative to steps 1-2: 2-Oxoglutarate <=> Succinyl-CoA. 2 Reduced ferredoxin + Succinyl-CoA + CO2 + 2 H+ <=> 2 Oxidized ferredoxin + 2-Oxoglutarate + CoA (R01197, EC 1.2.7.11, 1.2.7.3). Catalysed by 2-oxoglutarate/2-oxoacid ferredoxin oxidoreductase subunit alpha: NF556_04055; 2-oxoglutarate/2-oxoacid ferredoxin oxidoreductase subunit beta: NF556_04050.
4) Succinyl-CoA <=> Succinate. ATP + Succinate + CoA <=> ADP + Orthophosphate + Succinyl-CoA (R00405, EC 6.2.1.5). Catalysed by succinyl-CoA synthetase alpha subunit: sucD (NF556_14340); succinyl-CoA synthetase beta subunit: sucC (NF556_14345).
5) Succinate <=> Fumarate. Quinone + Succinate <=> Hydroquinone + Fumarate (R02164, EC 1.3.5.1). Catalysed by succinate dehydrogenase flavoprotein subunit: NF556_18050; succinate dehydrogenase iron-sulfur subunit: NF556_18045.
6) Fumarate <=> (S)-Malate. (S)-Malate <=> Fumarate + H2O (R01082, EC 4.2.1.2). Catalysed by fumarate hydratase, class I: NF556_04710; fumarate hydratase, class II: NF556_17540.
7) (S)-Malate <=> Oxaloacetate. (S)-Malate + NAD+ <=> Oxaloacetate + NADH + H+ (R00342, EC 1.1.1.37). Catalysed by malate dehydrogenase: NF556_14305.

Reaction sequence 4
1) Acetyl-CoA + Oxaloacetate <=> Citrate. Citrate + CoA <=> Acetyl-CoA + H2O + Oxaloacetate (R00351, EC 2.3.3.1). Catalysed by citrate synthase: NF556_05035, NF556_13180, NF556_13185.
2) Citrate => cis-Aconitate. Citrate <=> cis-Aconitate + H2O (R01325, EC 4.2.1.3). Catalysed by aconitate hydratase A / 2-methylisocitrate dehydratase: NF556_09035.
3) cis-Aconitate => Isocitrate. Isocitrate <=> cis-Aconitate + H2O (R01900, EC 4.2.1.3). Catalysed by aconitate hydratase A / 2-methylisocitrate dehydratase: NF556_09035.
4) Isocitrate => Glyoxylate. Isocitrate <=> Succinate + Glyoxylate (R00479, EC 4.1.3.1). Catalysed by isocitrate/methylisocitrate lyase: aceA (NF556_17595).
5) Acetyl-CoA + Glyoxylate <=> (S)-Malate. (S)-Malate + CoA <=> Acetyl-CoA + H2O + Glyoxylate (R00472, EC 2.3.3.9). Catalysed by malate synthase: aceB (NF556_03200), aceB (NF556_17590).
6) (S)-Malate <=> Oxaloacetate. Reaction R00342 (NF556_14305), as in step 7 of reaction sequence 3.

Reaction sequence 5
1) Glycine + Lipoylprotein <=> [Protein]-S8-aminomethyldihydrolipoyllysine + CO2 (R03425, EC 1.4.4.2). Catalysed by glycine cleavage system P protein (glycine dehydrogenase): gcvP (NF556_10570).
2) [Protein]-S8-aminomethyldihydrolipoyllysine + Tetrahydrofolate <=> Dihydrolipoylprotein + 5,10-Methylenetetrahydrofolate + Ammonia (R04125, EC 2.1.2.10). Catalysed by glycine cleavage system T protein (aminomethyltransferase): gcvT (NF556_08275).
3) Dihydrolipoylprotein => Lipoylprotein. Dihydrolipoylprotein + NAD+ <=> Lipoylprotein + NADH + H+ (R03815, EC 1.8.1.4). Catalysed by dihydrolipoyl dehydrogenase: lpdA.
4) From the substrate of step 2: Glycine + Tetrahydrofolate => Ammonia + 5,10-Methylenetetrahydrofolate. Glycine + Tetrahydrofolate + NAD+ <=> 5,10-Methylenetetrahydrofolate + Ammonia + CO2 + NADH + H+ (R01221, EC 1.4.1.27). Catalysed by glycine cleavage system P protein (glycine dehydrogenase): gcvP; dihydrolipoyl dehydrogenase: lpdA; glycine cleavage system T protein (aminomethyltransferase): gcvT; glycine cleavage system H protein: gcvH (NF556_10545).

Reaction sequence 6
1) Oxaloacetate + Acetyl-CoA <=> Citrate. Reaction R00351 (NF556_05035, NF556_13180, NF556_13185), as in step 1 of reaction sequence 4.
2) Citrate => Isocitrate. Reaction R01325 (NF556_09035), as in step 2 of reaction sequence 4. Then: Reaction R01900 (NF556_09035), as in step 3 of reaction sequence 4. Alternatively: Citrate <=> Isocitrate (R01324, EC 4.2.1.3). Catalysed by aconitate hydratase A / 2-methylisocitrate dehydratase: NF556_09035.
3) Isocitrate => 2-Oxoglutarate. Isocitrate + NADP+ <=> Oxalosuccinate + NADPH + H+ (R01899, EC 1.1.1.42). Catalysed by isocitrate dehydrogenase: NF556_14300. Then: Oxalosuccinate <=> 2-Oxoglutarate + CO2 (R00268, EC 1.1.1.42). Catalysed by isocitrate dehydrogenase: NF556_14300. Alternatively: Isocitrate + NADP+ <=> 2-Oxoglutarate + CO2 + NADPH + H+ (R00267, EC 1.1.1.42). Catalysed by isocitrate dehydrogenase: NF556_14300.

Reaction sequence 7
1) Propanoyl-CoA => (S)-Methylmalonyl-CoA. ATP + Propanoyl-CoA + HCO3- <=> ADP + Orthophosphate + (S)-Methylmalonyl-CoA (R01859, EC 6.4.1.3). Catalysed by acetyl-CoA/propionyl-CoA/long-chain acyl-CoA carboxylase, biotin carboxylase, biotin carboxyl carrier protein: NF556_05390; propionyl-CoA/long-chain acyl-CoA carboxylase carboxyl transferase subunit: NF556_05585; acyl-CoA carboxylase epsilon subunit: NF556_05580.
2) (S)-Methylmalonyl-CoA => (R)-Methylmalonyl-CoA. (R)-Methylmalonyl-CoA <=> (S)-Methylmalonyl-CoA (R02765, EC 5.1.99.1). Catalysed by methylmalonyl-CoA/ethylmalonyl-CoA epimerase: mce (NF556_17220).
3) (R)-Methylmalonyl-CoA <=> Succinyl-CoA (R00833, EC 5.4.99.2). Catalysed by methylmalonyl-CoA mutase: NF556_05640, scpA (NF556_05645); methylmalonyl-CoA mutase, N-terminal domain: NF556_15215.

Reaction sequence 8
1) L-Serine => O-Acetyl-L-serine. L-Serine + Acetyl-CoA <=> O-Acetyl-L-serine + CoA (R00586, EC 2.3.1.30). Catalysed by serine O-acetyltransferase: cysE (NF556_01860).
2) O-Acetyl-L-serine + Hydrogen sulfide => L-Cysteine. O-Acetyl-L-serine + Hydrogen sulfide <=> L-Cysteine + Acetate (R00897, EC 2.5.1.47). Catalysed by cysteine synthase: cysK (NF556_01855).

Reaction sequence 9
1) Acetyl-CoA <=> Acetyl phosphate. Acetyl-CoA + Orthophosphate <=> CoA + Acetyl phosphate (R00230, EC 2.3.1.8). Catalysed by phosphate acetyltransferase: pta (NF556_10120).
2) Acetyl phosphate <=> Acetate. ATP + Acetate <=> ADP + Acetyl phosphate (R00315, EC 2.7.2.1). Catalysed by acetate kinase: NF556_10115.

Reaction sequence 10 (genes listed for only part of it)
1) CO2 + D-Ribulose 1,5-bisphosphate => 3-Phospho-D-glycerate. Reaction R00024. No gene is listed for this step.
2) 3-Phospho-D-glycerate <=> 3-Phospho-D-glyceroyl phosphate. Reaction R01512 (NF556_11505), as in step 7 of reaction sequence 2.
3) 3-Phospho-D-glyceroyl phosphate <=> D-Glyceraldehyde 3-phosphate. Reaction R01061 (gap), as in step 6 of reaction sequence 2.
4) D-Glyceraldehyde 3-phosphate <=> Glycerone phosphate. Reaction R01015 (tpiA), as in step 5 of reaction sequence 2.
5) D-Glyceraldehyde 3-phosphate + Glycerone phosphate <=> D-Fructose 1,6-bisphosphate. Reaction R01068 (fbaA), as in step 4 of reaction sequence 2.
6) D-Fructose 1,6-bisphosphate => D-Fructose 6-phosphate. D-Fructose 1,6-bisphosphate + H2O <=> D-Fructose 6-phosphate + Orthophosphate (R00762, EC 3.1.3.11). Catalysed by fructose-1,6-bisphosphatase II: glpX (NF556_04740).
7) D-Fructose 6-phosphate + D-Glyceraldehyde 3-phosphate <=> D-Erythrose 4-phosphate + D-Xylulose 5-phosphate. Reaction R01067 (tkt, NF556_16120, NF556_16125), as in step 8 of reaction sequence 1.
8) D-Erythrose 4-phosphate + Glycerone phosphate => Sedoheptulose 1,7-bisphosphate. Sedoheptulose 1,7-bisphosphate <=> Glycerone phosphate + D-Erythrose 4-phosphate (R01829, EC 4.1.2.13). Catalysed by fructose-bisphosphate aldolase, class II: fbaA.
9) From the product of step 7: D-Erythrose 4-phosphate + D-Fructose 6-phosphate <=> Sedoheptulose 7-phosphate + D-Glyceraldehyde 3-phosphate. Reaction R08575 (tal), as in step 7 of reaction sequence 1.
10) From the product of step 8: Sedoheptulose 1,7-bisphosphate => Sedoheptulose 7-phosphate. Reaction R01845. No gene is listed for this step.
11) Sedoheptulose 7-phosphate + D-Glyceraldehyde 3-phosphate <=> D-Ribose 5-phosphate + D-Xylulose 5-phosphate. Reaction R01641 (tkt, NF556_16120, NF556_16125), as in step 6 of reaction sequence 1.
12) D-Ribose 5-phosphate <=> D-Ribulose 5-phosphate. Reaction R01056 (NF556_15340), as in step 5 of reaction sequence 1.
13) From the product of step 11: D-Xylulose 5-phosphate <=> D-Ribulose 5-phosphate. Reaction R01529 (rpe), as in step 4 of reaction sequence 1.
14) D-Ribulose 5-phosphate => D-Ribulose 1,5-bisphosphate. Reaction R01523. No gene is listed for this step.

Reaction sequence 11 (genes listed for only part of it)
1) Acetyl-CoA <=> Pyruvate. 2 Reduced ferredoxin + Acetyl-CoA + CO2 + 2 H+ <=> 2 Oxidized ferredoxin + Pyruvate + CoA (R01196, EC 1.2.7.11). Catalysed by 2-oxoglutarate/2-oxoacid ferredoxin oxidoreductase subunit alpha: NF556_04055; 2-oxoglutarate/2-oxoacid ferredoxin oxidoreductase subunit beta: NF556_04050.
2) Pyruvate => Phosphoenolpyruvate. ATP + Pyruvate + H2O <=> AMP + Phosphoenolpyruvate + Orthophosphate (R00199, EC 2.7.9.2). Catalysed by pyruvate, water dikinase: NF556_06515. Alternatively: ATP + Pyruvate + Orthophosphate <=> AMP + Phosphoenolpyruvate + Diphosphate (R00206, EC 2.7.9.1). Catalysed by pyruvate, orthophosphate dikinase: ppdK (NF556_13795).
3) Phosphoenolpyruvate => Oxaloacetate. Orthophosphate + Oxaloacetate <=> H2O + Phosphoenolpyruvate + CO2 (R00345, EC 4.1.1.31). Catalysed by phosphoenolpyruvate carboxylase: ppc (NF556_14930).
4) Oxaloacetate <=> (S)-Malate. Reaction R00342 (NF556_14305), as in step 7 of reaction sequence 3.
5) (S)-Malate <=> Fumarate. Reaction R01082 (NF556_04710, NF556_17540), as in step 6 of reaction sequence 3.
6) Fumarate <=> Succinate. Reaction R02164 (NF556_18050, NF556_18045), as in step 5 of reaction sequence 3.
7) Succinate <=> Succinyl-CoA. Reaction R00405 (sucD, sucC), as in step 4 of reaction sequence 3.
8) Succinyl-CoA <=> 2-Oxoglutarate. Reaction R01197 (NF556_04055, NF556_04050), as in the alternative to steps 1-2 of reaction sequence 3.
9) 2-Oxoglutarate <=> Isocitrate. Reaction R00267 (NF556_14300), as in step 3 of reaction sequence 6.
10) Isocitrate => cis-Aconitate. Reaction R01900 (NF556_09035), as in step 3 of reaction sequence 4.
11) cis-Aconitate => Citrate. Reaction R01325 (NF556_09035), as in step 2 of reaction sequence 4.
12) Citrate => (3S)-Citryl-CoA. Reaction R01322. No gene is listed for this step.
13) (3S)-Citryl-CoA => Oxaloacetate + Acetyl-CoA. Reaction R00354. No gene is listed for this step.

Reaction sequence 12 (genes listed for only part of it)
1) D-Gluconic acid => 2-Dehydro-3-deoxy-D-gluconate. Reaction R01538. No gene is listed for this step.
2) 2-Dehydro-3-deoxy-D-gluconate => 2-Dehydro-3-deoxy-6-phospho-D-gluconate. ATP + 2-Dehydro-3-deoxy-D-gluconate <=> ADP + 2-Dehydro-3-deoxy-6-phospho-D-gluconate (R01541, EC 2.7.1.45). Catalysed by 2-dehydro-3-deoxygluconokinase: NF556_02155.
3) 2-Dehydro-3-deoxy-6-phospho-D-gluconate <=> D-Glyceraldehyde 3-phosphate + Pyruvate (R05605, EC 4.1.2.14). Catalysed by 2-dehydro-3-deoxyphosphogluconate aldolase / (4S)-4-hydroxy-2-oxoglutarate aldolase: eda (NF556_02150).
4) D-Glyceraldehyde 3-phosphate <=> 3-Phospho-D-glyceroyl phosphate. Reaction R01061 (gap), as in step 6 of reaction sequence 2.
5) 3-Phospho-D-glyceroyl phosphate <=> 3-Phospho-D-glycerate. Reaction R01512 (NF556_11505), as in step 7 of reaction sequence 2.

Reaction sequence 13 (genes listed for only part of it)
1) 3-Phospho-D-glycerate => 3-Phosphonooxypyruvate. 3-Phospho-D-glycerate + NAD+ <=> 3-Phosphonooxypyruvate + NADH + H+ (R01513, EC 1.1.1.95). Catalysed by D-3-phosphoglycerate dehydrogenase / 2-oxoglutarate reductase: NF556_12945.
2) 3-Phosphonooxypyruvate => O-Phospho-L-serine. O-Phospho-L-serine + 2-Oxoglutarate <=> 3-Phosphonooxypyruvate + L-Glutamate (R04173, EC 2.6.1.52). Catalysed by phosphoserine aminotransferase: serC (NF556_12940).
3) O-Phospho-L-serine => L-Serine. Reaction R00582. No gene is listed for this step.

Further reactions
Acetyl-CoA => Malonyl-CoA. ATP + Acetyl-CoA + HCO3- <=> ADP + Orthophosphate + Malonyl-CoA (R00742, EC 6.4.1.2). Catalysed by acetyl-CoA/propionyl-CoA/long-chain acyl-CoA carboxylase, biotin carboxylase, biotin carboxyl carrier protein: NF556_05390.
3-Methylfumaryl-CoA => (3S)-Citramalyl-CoA. 3-Methylfumaryl-CoA + H2O <=> (3S)-Citramalyl-CoA (R09282, EC 4.2.1.153). Catalysed by 3-methylfumaryl-CoA hydratase: NF556_19560.
Acetoacetyl-CoA <=> Acetyl-CoA. 2 Acetyl-CoA <=> CoA + Acetoacetyl-CoA (R00238, EC 2.3.1.9). Catalysed by acetyl-CoA C-acetyltransferase: NF556_02275, NF556_04250, NF556_06565, NF556_07020, NF556_17210, NF556_17710.
Acetoacetyl-CoA <=> (R)-3-Hydroxybutanoyl-CoA. (R)-3-Hydroxybutanoyl-CoA + NADP+ <=> Acetoacetyl-CoA + NADPH + H+ (R01977, EC 1.1.1.36). Catalysed by acetoacetyl-CoA reductase: NF556_07325.
(2S)-Ethylmalonyl-CoA <=> (2R)-Ethylmalonyl-CoA (R09979, EC 5.1.99.1). Catalysed by methylmalonyl-CoA/ethylmalonyl-CoA epimerase: mce.
Hydrogen peroxide => Oxygen. 2 Hydrogen peroxide <=> Oxygen + 2 H2O (R00009, EC 1.11.1.6). Catalysed by catalase: NF556_02635.
Glycine => L-Serine. 5,10-Methylenetetrahydrofolate + Glycine + H2O <=> Tetrahydrofolate + L-Serine (R00945, EC 2.1.2.1). Catalysed by glycine hydroxymethyltransferase: NF556_17335.
(S)-Malate <=> Pyruvate. (S)-Malate + NAD+ <=> Pyruvate + CO2 + NADH + H+ (R00214, EC 1.1.1.38). Catalysed by malate dehydrogenase (oxaloacetate-decarboxylating): NF556_02610, NF556_13580.
5,10-Methylenetetrahydromethanopterin => 5-Methyl-5,6,7,8-tetrahydromethanopterin. 5,10-Methylenetetrahydromethanopterin + Reduced coenzyme F420 <=> 5-Methyl-5,6,7,8-tetrahydromethanopterin + Coenzyme F420 (R04464, EC 1.5.98.2). Catalysed by 5,10-methylenetetrahydromethanopterin reductase: NF556_13630.
Acetate => Acetyl-CoA. ATP + Acetate + CoA <=> AMP + Diphosphate + Acetyl-CoA (R00235, EC 6.2.1.1). Catalysed by acetyl-CoA synthetase: NF556_05845, NF556_16595, acs (NF556_18905).
Formate + Tetrahydrofolate => 10-Formyltetrahydrofolate. Tetrahydrofolate + Formate + ATP <=> ADP + Orthophosphate + 10-Formyltetrahydrofolate (R00943, EC 6.3.4.3). Catalysed by formate--tetrahydrofolate ligase: NF556_18125.
10-Formyltetrahydrofolate => 5,10-Methenyltetrahydrofolate. 5,10-Methenyltetrahydrofolate + H2O <=> 10-Formyltetrahydrofolate + H+ (R01655, EC 3.5.4.9). Catalysed by methylenetetrahydrofolate dehydrogenase (NADP+) / methenyltetrahydrofolate cyclohydrolase: NF556_14315.
5,10-Methenyltetrahydrofolate => 5,10-Methylenetetrahydrofolate. 5,10-Methylenetetrahydrofolate + NADP+ <=> 5,10-Methenyltetrahydrofolate + NADPH (R01220, EC 1.5.1.5). Catalysed by methylenetetrahydrofolate dehydrogenase (NADP+) / methenyltetrahydrofolate cyclohydrolase: NF556_14315.
Propanoyl-CoA => Propenoyl-CoA. Propanoyl-CoA + Oxygen <=> Propenoyl-CoA + Hydrogen peroxide (R12356, EC 1.3.3.6). Catalysed by acyl-CoA oxidase: NF556_04240.
D-Ribose 5-phosphate <=> 5-Phospho-alpha-D-ribose 1-diphosphate. ATP + D-Ribose 5-phosphate <=> AMP + 5-Phospho-alpha-D-ribose 1-diphosphate (R01049, EC 2.7.6.1). Catalysed by ribose-phosphate pyrophosphokinase: NF556_17955.
(Z)-But-2-ene-1,2,3-tricarboxylate <=> (2S,3R)-3-Hydroxybutane-1,2,3-tricarboxylate. (2S,3R)-3-Hydroxybutane-1,2,3-tricarboxylate <=> (Z)-But-2-ene-1,2,3-tricarboxylate + H2O (R04425, EC 4.2.1.99). Catalysed by aconitate hydratase A / 2-methylisocitrate dehydratase: NF556_09035.
Pyruvate => Acetyl-CoA. Pyruvate + CoA + NAD+ <=> Acetyl-CoA + CO2 + NADH + H+ (R00209, EC 1.2.1.104). Catalysed by pyruvate dehydrogenase E1 component: aceE (NF556_12360); dihydrolipoyl dehydrogenase: lpdA; pyruvate dehydrogenase E2 component (dihydrolipoyllysine-residue acetyltransferase): sucB (NF556_08250).
Butanoyl-CoA => Crotonoyl-CoA. Butanoyl-CoA + FAD <=> FADH2 + Crotonoyl-CoA (R01175, EC 1.3.3.6). Catalysed by acyl-CoA oxidase: NF556_04240.
(S)-3-Hydroxybutanoyl-CoA <=> Acetoacetyl-CoA. (S)-3-Hydroxybutanoyl-CoA + NADP+ <=> Acetoacetyl-CoA + NADPH + H+ (R01976, EC 1.1.1.157). Catalysed by 3-hydroxybutyryl-CoA dehydrogenase: NF556_01310, NF556_17245.
2-Oxoglutarate => Succinyl-CoA. 2-Oxoglutarate + CoA + NAD+ <=> Succinyl-CoA + CO2 + NADH + H+ (R08549, EC 1.2.1.105). Catalysed by dihydrolipoyl dehydrogenase: lpdA; multifunctional 2-oxoglutarate metabolism enzyme: NF556_17425.
alpha-D-Glucose 6-phosphate <=> beta-D-Fructose 6-phosphate (R02740, EC 5.3.1.9). Catalysed by glucose-6-phosphate isomerase: NF556_11475.
L-Serine => Ammonia + Pyruvate. L-Serine <=> Pyruvate + Ammonia (R00220, EC 4.3.1.19). Catalysed by threonine dehydratase: ilvA (NF556_17585), ilvA (NF556_20500).
Ammonia => Carbamoyl phosphate. ATP + Ammonia + HCO3- <=> ADP + Carbamoyl phosphate + H2O (R00150, EC 2.7.2.2). Catalysed by carbamate kinase: NF556_20230.
Formate => CO2. Formate + NAD+ <=> H+ + CO2 + NADH (R00519, EC 1.17.1.9). Catalysed by formate dehydrogenase major subunit: NF556_09180.
D-Gluconic acid => 6-Phospho-D-gluconate. ATP + D-Gluconic acid <=> ADP + 6-Phospho-D-gluconate (R01737, EC 2.7.1.12). Catalysed by gluconokinase: NF556_02450, NF556_02705; gluconokinase: NF556_01395.
Formaldehyde => Formate. Formaldehyde + NAD+ + H2O <=> Formate + NADH + H+ (R00604, EC 1.2.1.46). Catalysed by glutathione-independent formaldehyde dehydrogenase: fdhA (NF556_01350).
D-Glucono-1,5-lactone => D-Gluconic acid. D-Glucono-1,5-lactone + H2O <=> D-Gluconic acid (R01519, EC 3.1.1.17). Catalysed by gluconolactonase: NF556_16270.

This pathway is Carbon metabolism - Ornithinimicrobium faecis.
KEGG pathway ofa01200
Class: Pathway map

Modules complete in this genome
Cysteine biosynthesis, serine => cysteine (M00021)
Citrate cycle, first carbon oxidation, oxaloacetate => 2-oxoglutarate (M00010)
Citrate cycle, second carbon oxidation, 2-oxoglutarate => oxaloacetate (M00011)
Glyoxylate cycle (M00012)
Glycolysis, core module involving three-carbon compounds (M00002)
Pentose phosphate pathway (Pentose phosphate cycle) (M00004)
PRPP biosynthesis, ribose-5P => PRPP (M00005)
Pentose phosphate pathway, oxidative phase, glucose-6P => ribulose-5P (M00006)
Glycolysis (Embden-Meyerhof pathway), glucose => pyruvate (M00001)
Pentose phosphate pathway, non-oxidative phase, fructose-6P => ribose-5P (M00007)
Propanoyl-CoA metabolism, propanoyl-CoA => succinyl-CoA (M00741)
Glycine cleavage system (M00621)
Phosphate acetyltransferase-acetate kinase pathway, acetyl-CoA => acetate (M00579)
CAM (Crassulacean acid metabolism), dark (M00168)
Pyruvate oxidation, pyruvate => acetyl-CoA (M00307)
